One subsystem of AGORA2 Helicobacter pylori Sat464, a genome-scale metabolic model of Helicobacter pylori Sat464, version 2.01: 14 reactions and 18 genes.
Reactions are grouped by the subsystem they have in other AGORA2 strains.

reaction | equation | compartment | EC | gene rule | PMID
Lysine biosynthesis AAA pathway 2/AcetylCoA to Lysine | N2-Acetyl-L-aminoadipyl-delta-phosphate + NADPH -> N2-Acetyl-L-aminoadipate semialdehyde + NADP+ + phosphate | cytoplasm | - | HPSAT_RS05570 or WP_000860920.1 | -
N2-(D-1-carboxylethyl)-L-lysine:NADP+ oxidoreductase (L-lysine-forming) | H2O + Lysopine + NADP+ <-> H+ + L-lysine + NADPH + Pyruvate | cytoplasm | - | WP_000404482.1 or HPSAT_RS05420 | -
lysine decarboxylase | H+ + L-lysine -> 1,5-Diaminopentane + CO2 | cytoplasm | 4.1.1.18 | WP_001158604.1 or HPSAT_RS04775 | -
4-hydroxy-tetrahydrodipicolinate synthase | L-Aspartate 4-semialdehyde + Pyruvate <-> 4-hydroxy-tetrahydrodipicolinate + H2O + H+ | cytoplasm | - | 794851.3.435.peg | -
4-hydroxy-tetrahydrodipicolinate reductase | 4-hydroxy-tetrahydrodipicolinate + H+ + NADH <-> H2O + NAD+ + 2,3,4,5-Tetrahydrodipicolinate | cytoplasm | - | 794851.3.843.peg | -
tetrahydrodipicolinate succinylase | H2O + Succinyl-CoA + 2,3,4,5-Tetrahydrodipicolinate -> CoA + N-Succinyl-2-L-amino-6-oxoheptanedioate | cytoplasm | 2.3.1.117 | 794851.3.730.peg | -
succinyldiaminopimelate transaminase | 2-Oxoglutarate + N-Succinyl-LL-2,6-diaminoheptanedioate <-> L-glutamate + N-Succinyl-2-L-amino-6-oxoheptanedioate | cytoplasm | 2.6.1.17 | 794851.3.732_9.peg | -
N6-(L-1,3-Dicarboxypropyl)-L-lysine:NAD+ oxidoreductase | H2O + NAD+ + L-saccharopinate(1-) <-> L-allysine + L-glutamate + H+ + NADH | cytoplasm | - | WP_014534475.1 | -
D-2,6-Diaminohexanoic acid 5,6-aminomutase | D-lysine <-> 2,5-Diaminohexanoate | cytoplasm | - | WP_000421497.1 | -
N-acetyl-L,L-diaminopimelate deacetylase | H2O + N6-Acetyl-LL-2,6-diaminoheptanedioate <-> LL-2,6-Diaminoheptanedioate + Acetate | cytoplasm | 3.5.1.47 | 794851.3.793_17.peg | -
diaminopimelate epimerase | LL-2,6-Diaminoheptanedioate <-> meso-2,6-Diaminoheptanedioate | cytoplasm | 5.1.1.7 | HPSAT_RS03865 or WP_000232458.1 | -
diaminopimelate decarboxylase | meso-2,6-Diaminoheptanedioate + H+ -> CO2 + L-lysine | cytoplasm | 4.1.1.20 | 794851.3.431_21.peg | -
succinyl-diaminopimelate desuccinylase | H2O + N-Succinyl-LL-2,6-diaminoheptanedioate -> LL-2,6-Diaminoheptanedioate + Succinate | cytoplasm | 3.5.1.18 | 794851.3.208.peg | -
rxn01421 | 2-oxoadipate(2-) + NAD+ + Ammonium <-> 2-aminomuconate(2-) + H2O + H+ + NADH | cytoplasm | - | WP_001169357.1 | -

Subsystem: Lysine metabolism